Cardiolipin Biosynthesis CL(11:0/a-13:0/20:0/23:0) (SMP0185808)

Organism: Homo sapiens
Category: Metabolite Pathway / Metabolic

Summary:
Cardiolipin (CL) is an important component of the inner mitochondrial membrane where it constitutes about 20% of the total lipid composition. It is essential for the optimal function of numerous enzymes that are involved in mitochondrial energy metabolism (Wikipedia). Cardiolipin biosynthesis occurs mainly in the mitochondria, but there also exists an alternative synthesis route for CDP-diacylglycerol that takes place in the endoplasmic reticulum. This second route may supplement this pathway. All membrane-localized enzymes are coloured dark green in the image. First, dihydroxyacetone phosphate (or glycerone phosphate) from glycolysis is used by the cytosolic enzyme glycerol-3-phosphate dehydrogenase [NAD(+)] to synthesize sn-glycerol 3-phosphate. Second, the mitochondrial outer membrane enzyme glycerol-3-phosphate acyltransferase esterifies an acyl-group to the sn-1 position of sn-glycerol 3-phosphate to form 1-acyl-sn-glycerol 3-phosphate (lysophosphatidic acid or LPA). Third, the enzyme 1-acyl-sn-glycerol-3-phosphate acyltransferase converts LPA into phosphatidic acid (PA or 1,2-diacyl-sn-glycerol 3-phosphate) by esterifying an acyl-group to the sn-2 position of the glycerol backbone. PA is then transferred to the inner mitochondrial membrane to continue cardiolipin synthesis. Fourth, magnesium-dependent phosphatidate cytidylyltransferase catalyzes the conversion of PA into CDP-diacylglycerol. Fifth, CDP-diacylglycerol--glycerol-3-phosphate 3-phosphatidyltransferase synthesizes phosphatidylglycerophosphate (PGP). Sixth, phosphatidylglycerophosphatase and protein-tyrosine phosphatase dephosphorylates PGP to form phosphatidylglycerol (PG). Last, cardiolipin synthase catalyzes the synthesis of cardiolipin by transferring a phosphatidyl group from a second CDP-diacylglycerol to PG. It requires a divalent metal cation cofactor.

References:
PMID 16678169, PMID 21173190, PMID 22409430, PMID 16460752, PMID 24549054, PMID 7772607, PMID 14702039, PMID 17974005